A KEGG organism pathway
Organism: Polynucleobacter paneuropaeus (Prokaryotes > Bacteria > Betaproteobacteria > Polynucleobacter) (part 2 of 5)
The steps and any description are KEGG's general ones. This genome's genes are matched to them by orthology.

Reaction sequence 10
8. dUDP <=> dUTP. ATP + dUDP <=> ADP + dUTP (R02331, EC 2.7.4.6). Catalysed by nucleoside-diphosphate kinase: DPM16_03475.

Reaction sequence 11
1. GTP <=> Formamidopyrimidine nucleoside triphosphate. Reaction R00428 (DPM16_01565, DPM16_06440), as in step 1 of reaction sequence 2.
2. Formamidopyrimidine nucleoside triphosphate <=> 2,5-Diaminopyrimidine nucleoside triphosphate. Reaction R05046 (DPM16_01565, DPM16_06440), as in step 2 of reaction sequence 2.
3. 2,5-Diaminopyrimidine nucleoside triphosphate <=> 2,5-Diamino-6-(5'-triphosphoryl-3',4'-trihydroxy-2'-oxopentyl)-amino-4-oxopyrimidine. Reaction R05048 (DPM16_01565, DPM16_06440), as in step 3 of reaction sequence 2.
4. 2,5-Diamino-6-(5'-triphosphoryl-3',4'-trihydroxy-2'-oxopentyl)-amino-4-oxopyrimidine <=> 7,8-Dihydroneopterin 3'-triphosphate. Reaction R04639 (DPM16_01565, DPM16_06440), as in step 4 of reaction sequence 2.
5. 7,8-Dihydroneopterin 3'-triphosphate <=> 6-Carboxy-5,6,7,8-tetrahydropterin. 7,8-Dihydroneopterin 3'-triphosphate + H2O <=> 6-Carboxy-5,6,7,8-tetrahydropterin + Acetaldehyde + Triphosphate (R09959, EC 4.1.2.50). Catalysed by 6-pyruvoyltetrahydropterin/6-carboxytetrahydropterin synthase: queD (DPM16_03055).
6. 6-Carboxy-5,6,7,8-tetrahydropterin <=> 7-Carboxy-7-carbaguanine. 6-Carboxy-5,6,7,8-tetrahydropterin <=> 7-Carboxy-7-carbaguanine + Ammonia (R10002, EC 4.3.99.3). Catalysed by 7-carboxy-7-deazaguanine synthase: queE (DPM16_03050).
7. 7-Carboxy-7-carbaguanine <=> 7-Cyano-7-carbaguanine. 2 ATP + Ammonia + 7-Carboxy-7-carbaguanine <=> 2 AMP + 2 Diphosphate + 7-Cyano-7-carbaguanine (R09978, EC 6.3.4.20). Catalysed by 7-cyano-7-deazaguanine synthase: queC (DPM16_01450).
8. 7-Cyano-7-carbaguanine <=> 7-Aminomethyl-7-carbaguanine. 7-Aminomethyl-7-carbaguanine + 2 NADP+ <=> 7-Cyano-7-carbaguanine + 2 NADPH + 2 H+ (R07605, EC 1.7.1.13). Catalysed by 7-cyano-7-deazaguanine reductase: DPM16_07305.

Reaction sequence 12
1. Phosphoenolpyruvate + D-Erythrose 4-phosphate <=> 2-Dehydro-3-deoxy-D-arabino-heptonate 7-phosphate. Phosphoenolpyruvate + D-Erythrose 4-phosphate + H2O <=> 2-Dehydro-3-deoxy-D-arabino-heptonate 7-phosphate + Orthophosphate (R01826, EC 2.5.1.54). Catalysed by 3-deoxy-7-phosphoheptulonate synthase: DPM16_06780.
2. 2-Dehydro-3-deoxy-D-arabino-heptonate 7-phosphate <=> 3-Dehydroquinate. 2-Dehydro-3-deoxy-D-arabino-heptonate 7-phosphate <=> 3-Dehydroquinate + Orthophosphate (R03083, EC 4.2.3.4). Catalysed by 3-dehydroquinate synthase: DPM16_00480.
3. 3-Dehydroquinate <=> 3-Dehydroshikimate. 3-Dehydroquinate <=> 3-Dehydroshikimate + H2O (R03084, EC 4.2.1.10). Catalysed by 3-dehydroquinate dehydratase II: aroQ (DPM16_01140).
4. 3-Dehydroshikimate <=> Shikimate. Shikimate + NADP+ <=> 3-Dehydroshikimate + NADPH + H+ (R02413, EC 1.1.1.25). Catalysed by shikimate dehydrogenase: DPM16_01170.
5. Shikimate <=> Shikimate 3-phosphate. ATP + Shikimate <=> ADP + Shikimate 3-phosphate (R02412, EC 2.7.1.71). Catalysed by shikimate kinase: DPM16_00485.
6. Shikimate 3-phosphate <=> 5-O-(1-Carboxyvinyl)-3-phosphoshikimate. Phosphoenolpyruvate + Shikimate 3-phosphate <=> Orthophosphate + 5-O-(1-Carboxyvinyl)-3-phosphoshikimate (R03460, EC 2.5.1.19). Catalysed by 3-phosphoshikimate 1-carboxyvinyltransferase: aroA (DPM16_06100).
7. 5-O-(1-Carboxyvinyl)-3-phosphoshikimate <=> Chorismate. 5-O-(1-Carboxyvinyl)-3-phosphoshikimate <=> Chorismate + Orthophosphate (R01714, EC 4.2.3.5). Catalysed by chorismate synthase: DPM16_04680.

Reaction sequence 13
1. D-Fructose 6-phosphate <=> D-Glucosamine 6-phosphate. L-Glutamine + D-Fructose 6-phosphate <=> L-Glutamate + D-Glucosamine 6-phosphate (R00768, EC 2.6.1.16). Catalysed by glutamine---fructose-6-phosphate transaminase (isomerizing): glmS (DPM16_07740).
2. D-Glucosamine 6-phosphate <=> alpha-D-Glucosamine 1-phosphate. alpha-D-Glucosamine 1-phosphate <=> D-Glucosamine 6-phosphate (R02060, EC 5.4.2.10). Catalysed by phosphoglucosamine mutase: DPM16_04905.
3. alpha-D-Glucosamine 1-phosphate <=> N-Acetyl-alpha-D-glucosamine 1-phosphate. Acetyl-CoA + alpha-D-Glucosamine 1-phosphate <=> CoA + N-Acetyl-alpha-D-glucosamine 1-phosphate (R05332, EC 2.3.1.157). Catalysed by bifunctional UDP-N-acetylglucosamine pyrophosphorylase / glucosamine-1-phosphate N-acetyltransferase: glmU (DPM16_07745).
4. N-Acetyl-alpha-D-glucosamine 1-phosphate <=> UDP-N-acetyl-alpha-D-glucosamine. UTP + N-Acetyl-alpha-D-glucosamine 1-phosphate <=> Diphosphate + UDP-N-acetyl-alpha-D-glucosamine (R00416, EC 2.7.7.23). Catalysed by bifunctional UDP-N-acetylglucosamine pyrophosphorylase / glucosamine-1-phosphate N-acetyltransferase: glmU.
5. UDP-N-acetyl-alpha-D-glucosamine <=> UDP-N-acetyl-3-(1-carboxyvinyl)-D-glucosamine. Phosphoenolpyruvate + UDP-N-acetyl-alpha-D-glucosamine <=> UDP-N-acetyl-3-(1-carboxyvinyl)-D-glucosamine + Orthophosphate (R00660, EC 2.5.1.7). Catalysed by UDP-N-acetylglucosamine 1-carboxyvinyltransferase: murA (DPM16_00565).
6. UDP-N-acetyl-3-(1-carboxyvinyl)-D-glucosamine <=> UDP-N-acetylmuramate. UDP-N-acetylmuramate + NAD+ <=> UDP-N-acetyl-3-(1-carboxyvinyl)-D-glucosamine + NADH + H+ (R03191, EC 1.3.1.98). Catalysed by UDP-N-acetylmuramate dehydrogenase: DPM16_01535. Alternatively: UDP-N-acetylmuramate + NADP+ <=> UDP-N-acetyl-3-(1-carboxyvinyl)-D-glucosamine + NADPH + H+ (R03192, EC 1.3.1.98). Catalysed by UDP-N-acetylmuramate dehydrogenase: DPM16_01535.

Reaction sequence 14
1. Chorismate <=> Anthranilate. Chorismate + Ammonia <=> Anthranilate + Pyruvate + H2O (R00985, EC 4.1.3.27). Catalysed by anthranilate synthase component I: DPM16_00810; anthranilate synthase component II: DPM16_00805. Alternatively: Chorismate + L-Glutamine <=> Anthranilate + Pyruvate + L-Glutamate (R00986, EC 4.1.3.27). Catalysed by anthranilate synthase component I: DPM16_00810; anthranilate synthase component II: DPM16_00805.
2. Anthranilate <=> N-(5-Phospho-D-ribosyl)anthranilate. N-(5-Phospho-D-ribosyl)anthranilate + Diphosphate <=> Anthranilate + 5-Phospho-alpha-D-ribose 1-diphosphate (R01073, EC 2.4.2.18). Catalysed by anthranilate phosphoribosyltransferase: trpD (DPM16_00800).
3. N-(5-Phospho-D-ribosyl)anthranilate <=> 1-(2-Carboxyphenylamino)-1-deoxy-D-ribulose 5-phosphate (R03509, EC 5.3.1.24). Catalysed by phosphoribosylanthranilate isomerase: DPM16_03855.
4. 1-(2-Carboxyphenylamino)-1-deoxy-D-ribulose 5-phosphate <=> Indoleglycerol phosphate. 1-(2-Carboxyphenylamino)-1-deoxy-D-ribulose 5-phosphate <=> Indoleglycerol phosphate + CO2 + H2O (R03508, EC 4.1.1.48). Catalysed by indole-3-glycerol phosphate synthase: DPM16_00795.
5. Indoleglycerol phosphate <=> L-Tryptophan. L-Serine + Indoleglycerol phosphate <=> L-Tryptophan + D-Glyceraldehyde 3-phosphate + H2O (R02722, EC 4.2.1.20). Catalysed by tryptophan synthase alpha chain: DPM16_03865; tryptophan synthase beta chain: trpB (DPM16_03860).

Reaction sequence 15
1. Acetyl-CoA + Oxaloacetate <=> Citrate. Reaction R00351 (gltA), as in step 1 of reaction sequence 3.
2. Citrate <=> cis-Aconitate. Reaction R01325 (DPM16_04170), as in step 2 of reaction sequence 3.
3. cis-Aconitate <=> Isocitrate. Reaction R01900 (DPM16_04170), as in step 2 of reaction sequence 3.
4. Isocitrate <=> Glyoxylate. Isocitrate <=> Succinate + Glyoxylate (R00479, EC 4.1.3.1). Catalysed by isocitrate/methylisocitrate lyase: DPM16_02695.
5. Acetyl-CoA + Glyoxylate <=> (S)-Malate. (S)-Malate + CoA <=> Acetyl-CoA + H2O + Glyoxylate (R00472, EC 2.3.3.9). Catalysed by malate synthase: DPM16_03535.
6. (S)-Malate <=> Oxaloacetate. Reaction R00342 (DPM16_03780), as in step 10 of reaction sequence 3.

Reaction sequence 16
1. L-Aspartate <=> 4-Phospho-L-aspartate. Reaction R00480 (DPM16_04475), as in step 1 of reaction sequence 6.
2. 4-Phospho-L-aspartate <=> L-Aspartate 4-semialdehyde. Reaction R02291 (asd), as in step 2 of reaction sequence 6.
3. L-Aspartate 4-semialdehyde <=> L-Homoserine. L-Homoserine + NAD+ <=> L-Aspartate 4-semialdehyde + NADH + H+ (R01773, EC 1.1.1.3). Catalysed by homoserine dehydrogenase: DPM16_05680. Alternatively: L-Homoserine + NADP+ <=> L-Aspartate 4-semialdehyde + NADPH + H+ (R01775, EC 1.1.1.3). Catalysed by homoserine dehydrogenase: DPM16_05680.
4. L-Homoserine <=> O-Phospho-L-homoserine. ATP + L-Homoserine <=> ADP + O-Phospho-L-homoserine (R01771, EC 2.7.1.39). Catalysed by homoserine kinase type II: DPM16_06490.
5. O-Phospho-L-homoserine <=> L-Threonine. O-Phospho-L-homoserine + H2O <=> L-Threonine + Orthophosphate (R01466, EC 4.2.3.1). Catalysed by threonine synthase: DPM16_05675.

Reaction sequence 17
1. UDP <=> dUDP. Reaction R02018 (DPM16_01100, DPM16_01105), as in step 7 of reaction sequence 10.
2. dUDP <=> dUTP. Reaction R02331 (DPM16_03475), as in step 8 of reaction sequence 10.
3. dUTP <=> dUMP. dUTP + H2O <=> dUMP + Diphosphate (R02100, EC 3.6.1.23). Catalysed by dUTP diphosphatase: DPM16_06615.
4. dUMP <=> dTMP. dUMP + 5,10-Methylenetetrahydrofolate <=> Dihydrofolate + dTMP (R02101, EC 2.1.1.45). Catalysed by thymidylate synthase: DPM16_05960.
5. dTMP <=> dTDP. ATP + dTMP <=> ADP + dTDP (R02094, EC 2.7.4.9). Catalysed by dTMP kinase: DPM16_04030.
6. dTDP <=> dTTP. ATP + dTDP <=> ADP + dTTP (R02093, EC 2.7.4.6). Catalysed by nucleoside-diphosphate kinase: DPM16_03475.

Reaction sequence 18
1. L-Glutamate <=> N-Acetyl-L-glutamate. Acetyl-CoA + L-Glutamate <=> CoA + N-Acetyl-L-glutamate (R00259, EC 2.3.1.1). Catalysed by glutamate N-acetyltransferase / amino-acid N-acetyltransferase: argJ (DPM16_00970); amino-acid N-acetyltransferase: DPM16_03605.
2. N-Acetyl-L-glutamate <=> N-Acetyl-L-glutamate 5-phosphate. ATP + N-Acetyl-L-glutamate <=> ADP + N-Acetyl-L-glutamate 5-phosphate (R02649, EC 2.7.2.8). Catalysed by acetylglutamate kinase: argB (DPM16_07850).
3. N-Acetyl-L-glutamate 5-phosphate <=> N-Acetyl-L-glutamate 5-semialdehyde. N-Acetyl-L-glutamate 5-semialdehyde + Orthophosphate + NADP+ <=> N-Acetyl-L-glutamate 5-phosphate + NADPH + H+ (R03443, EC 1.2.1.38). Catalysed by N-acetyl-gamma-glutamyl-phosphate reductase: DPM16_07210.
4. N-Acetyl-L-glutamate 5-semialdehyde <=> N-Acetylornithine. N-Acetylornithine + 2-Oxoglutarate <=> N-Acetyl-L-glutamate 5-semialdehyde + L-Glutamate (R02283, EC 2.6.1.11). Catalysed by acetylornithine/N-succinyldiaminopimelate aminotransferase: DPM16_06550.
5. N-Acetylornithine <=> L-Ornithine. N-Acetylornithine + L-Glutamate <=> L-Ornithine + N-Acetyl-L-glutamate (R02282, EC 2.3.1.35). Catalysed by glutamate N-acetyltransferase / amino-acid N-acetyltransferase: argJ.

Reaction sequence 19
1. IMP <=> Xanthosine 5'-phosphate. IMP + NAD+ + H2O <=> Xanthosine 5'-phosphate + NADH + H+ (R01130, EC 1.1.1.205). Catalysed by IMP dehydrogenase: DPM16_03030.
2. Xanthosine 5'-phosphate <=> GMP. ATP + Xanthosine 5'-phosphate + Ammonia <=> AMP + Diphosphate + GMP (R01230, EC 6.3.5.2). Catalysed by GMP synthase (glutamine-hydrolysing): DPM16_03035. Alternatively: ATP + Xanthosine 5'-phosphate + L-Glutamine + H2O <=> AMP + Diphosphate + GMP + L-Glutamate (R01231, EC 6.3.5.2). Catalysed by GMP synthase (glutamine-hydrolysing): DPM16_03035.
3. GMP <=> GDP. ATP + GMP <=> ADP + GDP (R00332, EC 2.7.4.8). Catalysed by guanylate kinase: DPM16_05215.
4. GDP <=> GTP. ATP + GDP <=> ADP + GTP (R00330, EC 2.7.4.6). Catalysed by nucleoside-diphosphate kinase: DPM16_03475.

Reaction sequence 20
1. UMP <=> UDP. ATP + UMP <=> ADP + UDP (R00158, EC 2.7.4.22). Catalysed by uridylate kinase: DPM16_02915.
2. UDP <=> UTP. ATP + UDP <=> ADP + UTP (R00156, EC 2.7.4.6). Catalysed by nucleoside-diphosphate kinase: DPM16_03475.
3. UTP <=> CTP. ATP + UTP + Ammonia <=> ADP + Orthophosphate + CTP (R00571, EC 6.3.4.2). Catalysed by CTP synthase: pyrG (DPM16_04155). Alternatively: ATP + UTP + L-Glutamine + H2O <=> ADP + Orthophosphate + CTP + L-Glutamate (R00573, EC 6.3.4.2). Catalysed by CTP synthase: pyrG.
4. CTP <=> CDP. ATP + CDP <=> ADP + CTP (R00570, EC 2.7.4.6). Catalysed by nucleoside-diphosphate kinase: DPM16_03475.

Reaction sequence 21
1. Sedoheptulose 7-phosphate <=> D-glycero-beta-D-manno-Heptose 7-phosphate (R05645, EC 5.3.1.28). Catalysed by D-sedoheptulose 7-phosphate isomerase: DPM16_00165.
2. D-glycero-beta-D-manno-Heptose 7-phosphate <=> D-glycero-beta-D-manno-Heptose 1,7-bisphosphate. ATP + D-glycero-beta-D-manno-Heptose 7-phosphate <=> ADP + D-glycero-beta-D-manno-Heptose 1,7-bisphosphate (R05646, EC 2.7.1.167). Catalysed by D-glycero-beta-D-manno-heptose-7-phosphate kinase: rfaE1 (DPM16_06070).
3. D-glycero-beta-D-manno-Heptose 1,7-bisphosphate <=> D-glycero-beta-D-manno-Heptose 1-phosphate. D-glycero-beta-D-manno-Heptose 1,7-bisphosphate + H2O <=> D-glycero-beta-D-manno-Heptose 1-phosphate + Orthophosphate (R05647, EC 3.1.3.82). Catalysed by D-glycero-D-manno-heptose 1,7-bisphosphate phosphatase: DPM16_07115.
4. D-glycero-beta-D-manno-Heptose 1-phosphate <=> ADP-D-glycero-beta-D-manno-heptose. ATP + D-glycero-beta-D-manno-Heptose 1-phosphate <=> Diphosphate + ADP-D-glycero-beta-D-manno-heptose (R05644, EC 2.7.7.70). Catalysed by D-glycero-beta-D-manno-heptose 1-phosphate adenylyltransferase: rfaE2 (DPM16_07645).
5. ADP-D-glycero-beta-D-manno-heptose <=> ADP-L-glycero-beta-D-manno-heptose (R05176, EC 5.1.3.20). Catalysed by ADP-L-glycero-D-manno-heptose 6-epimerase: rfaD (DPM16_06065).

Reaction sequence 22
1. L-Aspartate <=> Iminoaspartate. L-Aspartate + Oxygen <=> Iminoaspartate + Hydrogen peroxide (R00481, EC 1.4.3.16). Catalysed by L-aspartate oxidase: DPM16_05350.
2. Iminoaspartate <=> Quinolinate. Quinolinate + 2 H2O + Orthophosphate <=> Iminoaspartate + Glycerone phosphate (R04292, EC 2.5.1.72). Catalysed by quinolinate synthase: DPM16_05325.
3. Quinolinate <=> Nicotinate D-ribonucleotide. Nicotinate D-ribonucleotide + Diphosphate + CO2 <=> Quinolinate + 5-Phospho-alpha-D-ribose 1-diphosphate (R03348, EC 2.4.2.19). Catalysed by nicotinate-nucleotide pyrophosphorylase (carboxylating): DPM16_05330.
4. Nicotinate D-ribonucleotide <=> Deamino-NAD+. ATP + Nicotinate D-ribonucleotide <=> Diphosphate + Deamino-NAD+ (R03005, EC 2.7.7.18). Catalysed by nicotinate-nucleotide adenylyltransferase: nadD (DPM16_02245).
5. Deamino-NAD+ <=> NAD+. ATP + Deamino-NAD+ + L-Glutamine + H2O <=> AMP + Diphosphate + NAD+ + L-Glutamate (R00257, EC 6.3.5.1). Catalysed by NAD+ synthase (glutamine-hydrolysing): DPM16_02555.

Reaction sequence 23
1. L-Valine <=> 3-Methyl-2-oxobutanoic acid. Reaction R01214 (DPM16_06960), as in step 5 of reaction sequence 4.
2. 3-Methyl-2-oxobutanoic acid <=> 2-Dehydropantoate. 5,10-Methylenetetrahydrofolate + 3-Methyl-2-oxobutanoic acid + H2O <=> Tetrahydrofolate + 2-Dehydropantoate (R01226, EC 2.1.2.11). Catalysed by 3-methyl-2-oxobutanoate hydroxymethyltransferase: panB (DPM16_06720).
3. 2-Dehydropantoate <=> (R)-Pantoate. (R)-Pantoate + NADP+ <=> 2-Dehydropantoate + NADPH + H+ (R02472, EC 1.1.1.169). Catalysed by 2-dehydropantoate 2-reductase: DPM16_01030.
4. New starting compound: L-Aspartate <=> beta-Alanine. L-Aspartate <=> beta-Alanine + CO2 (R00489, EC 4.1.1.11). Catalysed by aspartate 1-decarboxylase: DPM16_02620.
5. (R)-Pantoate + beta-Alanine <=> Pantothenate. ATP + (R)-Pantoate + beta-Alanine <=> AMP + Diphosphate + Pantothenate (R02473, EC 6.3.2.1). Catalysed by pantoate--beta-alanine ligase: DPM16_02385.

Reaction sequence 24
1. D-Fructose 6-phosphate + D-Glyceraldehyde 3-phosphate <=> D-Erythrose 4-phosphate + D-Xylulose 5-phosphate (R01067, EC 2.2.1.1). Catalysed by transketolase: tkt (DPM16_01220).
2. D-Erythrose 4-phosphate + D-Fructose 6-phosphate <=> Sedoheptulose 7-phosphate + D-Glyceraldehyde 3-phosphate. Sedoheptulose 7-phosphate + D-Glyceraldehyde 3-phosphate <=> D-Erythrose 4-phosphate + D-Fructose 6-phosphate (R08575, EC 2.2.1.2). Catalysed by transaldolase: tal (DPM16_03590).
3. Sedoheptulose 7-phosphate + D-Glyceraldehyde 3-phosphate <=> D-Ribose 5-phosphate + D-Xylulose 5-phosphate (R01641, EC 2.2.1.1). Catalysed by transketolase: tkt.
4. D-Xylulose 5-phosphate <=> D-Ribulose 5-phosphate. D-Ribulose 5-phosphate <=> D-Xylulose 5-phosphate (R01529, EC 5.1.3.1). Catalysed by ribulose-phosphate 3-epimerase: DPM16_00815.
5. D-Ribulose 5-phosphate <=> D-Ribose 5-phosphate. D-Ribose 5-phosphate <=> D-Ribulose 5-phosphate (R01056, EC 5.3.1.6). Catalysed by ribose 5-phosphate isomerase A: DPM16_03595.

Reaction sequence 25
1. Pantothenate <=> D-4'-Phosphopantothenate. ATP + Pantothenate <=> ADP + D-4'-Phosphopantothenate (R03018, EC 2.7.1.33). Catalysed by type III pantothenate kinase: DPM16_07640.
2. D-4'-Phosphopantothenate <=> (R)-4'-Phosphopantothenoyl-L-cysteine. CTP + D-4'-Phosphopantothenate + L-Cysteine <=> CMP + Diphosphate + (R)-4'-Phosphopantothenoyl-L-cysteine (R04231, EC 6.3.2.5). Catalysed by phosphopantothenoylcysteine decarboxylase / phosphopantothenate---cysteine ligase: coaBC (DPM16_06610).
3. (R)-4'-Phosphopantothenoyl-L-cysteine <=> Pantetheine 4'-phosphate. (R)-4'-Phosphopantothenoyl-L-cysteine <=> Pantetheine 4'-phosphate + CO2 (R03269, EC 4.1.1.36). Catalysed by phosphopantothenoylcysteine decarboxylase / phosphopantothenate---cysteine ligase: coaBC.
4. Pantetheine 4'-phosphate <=> Dephospho-CoA. ATP + Pantetheine 4'-phosphate <=> Diphosphate + Dephospho-CoA (R03035, EC 2.7.7.3). Catalysed by pantetheine-phosphate adenylyltransferase: DPM16_07420.
5. Dephospho-CoA <=> CoA. ATP + Dephospho-CoA <=> ADP + CoA (R00130, EC 2.7.1.24). Catalysed by dephospho-CoA kinase: DPM16_00990.

Reaction sequence 26
1. Pimeloyl-[acyl-carrier protein] <=> 8-Amino-7-oxononanoate. Pimeloyl-[acyl-carrier protein] + L-Alanine <=> 8-Amino-7-oxononanoate + Acyl-carrier protein + CO2 (R10124, EC 2.3.1.47). Catalysed by 8-amino-7-oxononanoate synthase: DPM16_00845.
2. New starting compound: Pimeloyl-CoA <=> 8-Amino-7-oxononanoate. Pimeloyl-CoA + L-Alanine <=> 8-Amino-7-oxononanoate + CoA + CO2 (R03210, EC 2.3.1.47). Catalysed by 8-amino-7-oxononanoate synthase: DPM16_00845.
3. 8-Amino-7-oxononanoate <=> 7,8-Diaminononanoate. S-Adenosyl-L-methionine + 8-Amino-7-oxononanoate <=> S-Adenosyl-4-methylthio-2-oxobutanoate + 7,8-Diaminononanoate (R03231, EC 2.6.1.62). Catalysed by adenosylmethionine---8-amino-7-oxononanoate aminotransferase: DPM16_00850.
4. 7,8-Diaminononanoate <=> Dethiobiotin. ATP + 7,8-Diaminononanoate + CO2 <=> ADP + Orthophosphate + Dethiobiotin (R03182, EC 6.3.3.3). Catalysed by dethiobiotin synthetase: bioD (DPM16_00840).
5. Dethiobiotin <=> Biotin. Dethiobiotin + Sulfur donor + 2 S-Adenosyl-L-methionine + 2 e- + 2 H+ <=> Biotin + 2 L-Methionine + 2 5'-Deoxyadenosine (R01078, EC 2.8.1.6). Catalysed by biotin synthase: bioB (DPM16_00855).

Reaction sequence 27
1. GTP <=> (8S)-3',8-Cyclo-7,8-dihydroguanosine 5'-triphosphate. GTP + S-Adenosyl-L-methionine + Reduced acceptor <=> (8S)-3',8-Cyclo-7,8-dihydroguanosine 5'-triphosphate + 5'-Deoxyadenosine + L-Methionine + Acceptor (R09394, EC 4.1.99.22). Catalysed by GTP 3',8-cyclase: moaA (DPM16_05925).
2. (8S)-3',8-Cyclo-7,8-dihydroguanosine 5'-triphosphate <=> Precursor Z. (8S)-3',8-Cyclo-7,8-dihydroguanosine 5'-triphosphate + H2O <=> Precursor Z + Diphosphate (R11372, EC 4.6.1.17). Catalysed by cyclic pyranopterin monophosphate synthase: moaC (DPM16_06985).
3. Precursor Z <=> Molybdopterin. Precursor Z + 2 Thiocarboxy-[sulfur-carrier protein] <=> Molybdopterin + 2 Sulfur-carrier protein (R09395, EC 2.8.1.12). Catalysed by molybdopterin synthase catalytic subunit: DPM16_05660.
4. Molybdopterin <=> Adenylated molybdopterin. ATP + Molybdopterin <=> Diphosphate + Adenylated molybdopterin (R09726, EC 2.7.7.75). Catalysed by molybdopterin adenylyltransferase: DPM16_05975.
5. Adenylated molybdopterin <=> Molybdoenzyme molybdenum cofactor. Adenylated molybdopterin + Molybdate <=> Molybdoenzyme molybdenum cofactor + AMP + H2O (R09735, EC 2.10.1.1). Catalysed by molybdopterin molybdotransferase: DPM16_05670, DPM16_05935.

Reaction sequence 28
1. IMP <=> N6-(1,2-Dicarboxyethyl)-AMP. GTP + IMP + L-Aspartate <=> GDP + Orthophosphate + N6-(1,2-Dicarboxyethyl)-AMP (R01135, EC 6.3.4.4). Catalysed by adenylosuccinate synthase: DPM16_03530.
2. N6-(1,2-Dicarboxyethyl)-AMP <=> AMP. N6-(1,2-Dicarboxyethyl)-AMP <=> Fumarate + AMP (R01083, EC 4.3.2.2). Catalysed by adenylosuccinate lyase: DPM16_06860.
3. AMP <=> ADP. ATP + AMP <=> 2 ADP (R00127, EC 2.7.4.3). Catalysed by adenylate kinase: DPM16_01495.
4. ADP <=> ATP. ATP + NDP <=> ADP + Nucleoside triphosphate (R00331, EC 2.7.4.6). Catalysed by nucleoside-diphosphate kinase: DPM16_03475.

Reaction sequence 29
1. D-Ribulose 5-phosphate <=> D-Arabinose 5-phosphate. D-Arabinose 5-phosphate <=> D-Ribulose 5-phosphate (R01530, EC 5.3.1.13). Catalysed by arabinose-5-phosphate isomerase: DPM16_07330.
2. D-Arabinose 5-phosphate <=> 3-Deoxy-D-manno-octulosonate 8-phosphate. 3-Deoxy-D-manno-octulosonate 8-phosphate + Orthophosphate <=> Phosphoenolpyruvate + D-Arabinose 5-phosphate + H2O (R03254, EC 2.5.1.55). Catalysed by 2-dehydro-3-deoxyphosphooctonate aldolase (KDO 8-P synthase): DPM16_04150.
3. 3-Deoxy-D-manno-octulosonate 8-phosphate <=> 3-Deoxy-D-manno-octulosonate. 3-Deoxy-D-manno-octulosonate 8-phosphate + H2O <=> 3-Deoxy-D-manno-octulosonate + Orthophosphate (R03350, EC 3.1.3.45). Catalysed by 3-deoxy-D-manno-octulosonate 8-phosphate phosphatase (KDO 8-P phosphatase): DPM16_07335.
4. 3-Deoxy-D-manno-octulosonate <=> CMP-3-deoxy-D-manno-octulosonate. CTP + 3-Deoxy-D-manno-octulosonate <=> Diphosphate + CMP-3-deoxy-D-manno-octulosonate (R03351, EC 2.7.7.38). Catalysed by 3-deoxy-manno-octulosonate cytidylyltransferase (CMP-KDO synthetase): DPM16_01500.

Reaction sequence 30
1. 3-Methyl-2-oxobutanoic acid + Acetyl-CoA <=> alpha-Isopropylmalate. alpha-Isopropylmalate + CoA <=> Acetyl-CoA + 3-Methyl-2-oxobutanoic acid + H2O (R01213, EC 2.3.3.13). Catalysed by 2-isopropylmalate synthase: DPM16_05125.
2. alpha-Isopropylmalate => (2R,3S)-3-Isopropylmalate. alpha-Isopropylmalate <=> 2-Isopropylmaleate + H2O (R03968, EC 4.2.1.33). Catalysed by 3-isopropylmalate/(R)-2-methylmalate dehydratase large subunit: leuC (DPM16_03820); 3-isopropylmalate/(R)-2-methylmalate dehydratase small subunit: leuD (DPM16_03830). Then: (2R,3S)-3-Isopropylmalate <=> 2-Isopropylmaleate + H2O (R04001, EC 4.2.1.33). Catalysed by 3-isopropylmalate/(R)-2-methylmalate dehydratase large subunit: leuC; 3-isopropylmalate/(R)-2-methylmalate dehydratase small subunit: leuD.
3. (2R,3S)-3-Isopropylmalate <=> 4-Methyl-2-oxopentanoate. (2R,3S)-3-Isopropylmalate + NAD+ <=> (2S)-2-Isopropyl-3-oxosuccinate + NADH + H+ (R04426, EC 1.1.1.85). Catalysed by 3-isopropylmalate dehydrogenase: leuB (DPM16_03835). Then: 4-Methyl-2-oxopentanoate + CO2 <=> (2S)-2-Isopropyl-3-oxosuccinate (R01652). Non-enzymatic.

Reaction sequence 31 (genes listed for only part of it)
1. Acetyl-CoA <=> Malonyl-CoA. ATP + Acetyl-CoA + HCO3- <=> ADP + Orthophosphate + Malonyl-CoA (R00742, EC 6.4.1.2). Catalysed by acetyl-CoA carboxylase, biotin carboxylase subunit: accC (DPM16_01130); acetyl-CoA carboxylase carboxyl transferase subunit alpha: DPM16_04485; acetyl-CoA carboxylase carboxyl transferase subunit beta: DPM16_03870; acetyl-CoA carboxylase biotin carboxyl carrier protein: DPM16_01135.
2. Malonyl-CoA <=> Malonyl-[acyl-carrier protein]. Malonyl-CoA + Acyl-carrier protein <=> CoA + Malonyl-[acyl-carrier protein] (R01626, EC 2.3.1.39). Catalysed by [acyl-carrier-protein] S-malonyltransferase: fabD (DPM16_05870).
3. From the substrate of step 1: Acetyl-CoA <=> Acetyl-[acyl-carrier protein]. Reaction R01624. No gene is listed for this step.
4. Acetyl-[acyl-carrier protein] + Malonyl-[acyl-carrier protein] <=> Acetoacetyl-[acp]. Reaction R04355 (fabF), as in step 1 of reaction sequence 1.
- Alternative to steps 3-4: Acetyl-CoA + Malonyl-[acyl-carrier protein] <=> Acetoacetyl-[acp]. Acetyl-CoA + Malonyl-[acyl-carrier protein] <=> Acetoacetyl-[acp] + CoA + CO2 (R10707, EC 2.3.1.180). Catalysed by 3-oxoacyl-[acyl-carrier-protein] synthase III: DPM16_05875.

Reaction sequence 32
1. D-Glucose 1-phosphate <=> dTDP-glucose. dTTP + D-Glucose 1-phosphate <=> Diphosphate + dTDP-glucose (R02328, EC 2.7.7.24). Catalysed by glucose-1-phosphate thymidylyltransferase: rfbA (DPM16_01360).
2. dTDP-glucose <=> dTDP-4-oxo-6-deoxy-D-glucose. dTDP-glucose <=> dTDP-4-oxo-6-deoxy-D-glucose + H2O (R06513, EC 4.2.1.46). Catalysed by dTDP-glucose 4,6-dehydratase: rfbB (DPM16_01350).
3. dTDP-4-oxo-6-deoxy-D-glucose <=> dTDP-4-dehydro-beta-L-rhamnose (R06514, EC 5.1.3.13). Catalysed by dTDP-4-dehydrorhamnose 3,5-epimerase: rfbC (DPM16_01365), rfbC (DPM16_01670).
4. dTDP-4-dehydro-beta-L-rhamnose <=> dTDP-L-rhamnose. dTDP-L-rhamnose + NADP+ <=> dTDP-4-dehydro-beta-L-rhamnose + NADPH + H+ (R02777, EC 1.1.1.133). Catalysed by dTDP-4-dehydrorhamnose reductase: rfbD (DPM16_01355).

Reaction sequence 33
1. Octanoyl-[acp] <=> [Lipoyl-carrier protein E2]-N6-octanoyl-L-lysine. Octanoyl-[acp] + Lipoyl-carrier protein E2 <=> [Lipoyl-carrier protein E2]-N6-octanoyl-L-lysine + Acyl-carrier protein (R12427, EC 2.3.1.181). Catalysed by lipoyl(octanoyl) transferase: DPM16_07610.
2. [Lipoyl-carrier protein E2]-N6-octanoyl-L-lysine <=> Enzyme N6-(dihydrolipoyl)lysine. [Lipoyl-carrier protein E2]-N6-octanoyl-L-lysine + [Fe-S] cluster scaffold protein carrying a [4Fe-4S]2+ cluster + 2 S-Adenosyl-L-methionine + 2 Reduced [2Fe-2S] ferredoxin + 8 H+ <=> Enzyme N6-(dihydrolipoyl)lysine + [Fe-S] cluster scaffold protein + 2 Hydrogen sulfide + 4 Fe2+ + 2 L-Methionine + 2 5'-Deoxyadenosine + 2 Oxidized [2Fe-2S] ferredoxin (R12423, EC 2.8.1.8). Catalysed by lipoyl synthase: lipA (DPM16_07605).
3. From the substrate of step 1: Octanoyl-[acp] <=> [Glycine cleavage system H]-N6-octanoyl-L-lysine. Octanoyl-[acp] + Glycine cleavage system H <=> [Glycine cleavage system H]-N6-octanoyl-L-lysine + Acyl-carrier protein (R12428, EC 2.3.1.181). Catalysed by lipoyl(octanoyl) transferase: DPM16_07610.
4. [Glycine cleavage system H]-N6-octanoyl-L-lysine <=> Dihydrolipoylprotein. [Glycine cleavage system H]-N6-octanoyl-L-lysine + [Fe-S] cluster scaffold protein carrying a [4Fe-4S]2+ cluster + 2 S-Adenosyl-L-methionine + 2 Reduced [2Fe-2S] ferredoxin + 8 H+ <=> Dihydrolipoylprotein + [Fe-S] cluster scaffold protein + 2 Hydrogen sulfide + 4 Fe2+ + 2 L-Methionine + 2 5'-Deoxyadenosine + 2 Oxidized [2Fe-2S] ferredoxin (R12424, EC 2.8.1.8). Catalysed by lipoyl synthase: lipA.

Reaction sequence 34
1. 1,6-Anhydro-N-acetyl-beta-muramate <=> N-Acetylmuramic acid 6-phosphate. ATP + 1,6-Anhydro-N-acetyl-beta-muramate + H2O <=> ADP + N-Acetylmuramic acid 6-phosphate (R12755, EC 2.7.1.170). Catalysed by anhydro-N-acetylmuramic acid kinase: DPM16_07200.
2. N-Acetylmuramic acid 6-phosphate <=> N-Acetylmuramate. N-Acetylmuramic acid 6-phosphate + H2O <=> N-Acetylmuramate + Orthophosphate (R11785, EC 3.1.3.105). Catalysed by N-acetyl-D-muramate 6-phosphate phosphatase: DPM16_06140.
3. N-Acetylmuramate <=> N-Acetylmuramic acid alpha-1-phosphate. N-Acetylmuramate + ATP <=> N-Acetylmuramic acid alpha-1-phosphate + ADP (R11024, EC 2.7.1.221). Catalysed by N-acetylmuramate 1-kinase: DPM16_07145.
4. N-Acetylmuramic acid alpha-1-phosphate <=> UDP-N-acetylmuramate. N-Acetylmuramic acid alpha-1-phosphate + UTP <=> UDP-N-acetylmuramate + Diphosphate (R11025, EC 2.7.7.99). Catalysed by N-acetyl-alpha-D-muramate 1-phosphate uridylyltransferase: DPM16_07150.

Reaction sequence 35
1. Chorismate <=> Prephenate (R01715, EC 5.4.99.5). Catalysed by chorismate mutase / prephenate dehydratase: DPM16_06115.
2. Prephenate <=> Phenylpyruvate. Prephenate <=> Phenylpyruvate + H2O + CO2 (R01373, EC 4.2.1.51). Catalysed by chorismate mutase / prephenate dehydratase: DPM16_06115.
3. Phenylpyruvate <=> L-Phenylalanine. L-Phenylalanine + 2-Oxoglutarate <=> Phenylpyruvate + L-Glutamate (R00694, EC 2.6.1.57, 2.6.1.9). Catalysed by histidinol-phosphate aminotransferase: DPM16_00580, DPM16_06110; aromatic-amino-acid transaminase: DPM16_02725.

Reaction sequence 36
1. Chorismate <=> Prephenate. Reaction R01715 (DPM16_06115), as in step 1 of reaction sequence 35.
2. Prephenate <=> 3-(4-Hydroxyphenyl)pyruvate. Prephenate + NAD+ <=> 3-(4-Hydroxyphenyl)pyruvate + CO2 + NADH + H+ (R01728, EC 1.3.1.12). Catalysed by prephenate dehydrogenase: DPM16_06105.
3. 3-(4-Hydroxyphenyl)pyruvate <=> L-Tyrosine. L-Tyrosine + 2-Oxoglutarate <=> 3-(4-Hydroxyphenyl)pyruvate + L-Glutamate (R00734, EC 2.6.1.57, 2.6.1.9). Catalysed by histidinol-phosphate aminotransferase: DPM16_00580, DPM16_06110; aromatic-amino-acid transaminase: DPM16_02725.

Reaction sequence 37
1. L-Glutamate <=> L-Glutamyl 5-phosphate. ATP + L-Glutamate <=> ADP + L-Glutamyl 5-phosphate (R00239, EC 2.7.2.11). Catalysed by glutamate 5-kinase: proB (DPM16_01065).
2. L-Glutamyl 5-phosphate <=> L-Glutamate 5-semialdehyde. L-Glutamate 5-semialdehyde + Orthophosphate + NADP+ <=> L-Glutamyl 5-phosphate + NADPH + H+ (R03313, EC 1.2.1.41). Catalysed by glutamate-5-semialdehyde dehydrogenase: DPM16_01260.
3. L-Glutamate 5-semialdehyde <=> (S)-1-Pyrroline-5-carboxylate. L-Glutamate 5-semialdehyde <=> (S)-1-Pyrroline-5-carboxylate + H2O (R03314). Non-enzymatic.
4. (S)-1-Pyrroline-5-carboxylate <=> L-Proline. L-Proline + NADP+ <=> (S)-1-Pyrroline-5-carboxylate + NADPH + H+ (R01251, EC 1.5.1.2). Catalysed by pyrroline-5-carboxylate reductase: DPM16_06810.

Reaction sequence 38
1. Phosphatidate <=> CDP-diacylglycerol. CTP + Phosphatidate <=> Diphosphate + CDP-diacylglycerol (R01799, EC 2.7.7.41). Catalysed by phosphatidate cytidylyltransferase: DPM16_02930.
2. CDP-diacylglycerol <=> Phosphatidylserine. CDP-diacylglycerol + L-Serine <=> CMP + Phosphatidylserine (R01800, EC 2.7.8.8). Catalysed by CDP-diacylglycerol---serine O-phosphatidyltransferase: pssA (DPM16_05130).
3. Phosphatidylserine <=> Phosphatidylethanolamine. Phosphatidylserine <=> Phosphatidylethanolamine + CO2 (R02055, EC 4.1.1.65). Catalysed by phosphatidylserine decarboxylase: DPM16_05135.

Reaction sequence 39
1. Carbamoyl phosphate + L-Ornithine <=> L-Citrulline. Carbamoyl phosphate + L-Ornithine <=> Orthophosphate + L-Citrulline (R01398, EC 2.1.3.3). Catalysed by ornithine carbamoyltransferase: argF (DPM16_06655).
2. L-Citrulline + L-Aspartate <=> N-(L-Arginino)succinate. ATP + L-Citrulline + L-Aspartate <=> AMP + Diphosphate + N-(L-Arginino)succinate (R01954, EC 6.3.4.5). Catalysed by argininosuccinate synthase: DPM16_06650.
3. N-(L-Arginino)succinate <=> L-Arginine + Fumarate. N-(L-Arginino)succinate <=> Fumarate + L-Arginine (R01086, EC 4.3.2.1). Catalysed by argininosuccinate lyase: argH (DPM16_02420).

Reaction sequence 40
1. D-Fructose 6-phosphate <=> D-Mannose 6-phosphate. D-Mannose 6-phosphate <=> D-Fructose 6-phosphate (R00772, EC 5.3.1.8). Catalysed by mannose-1-phosphate guanylyltransferase / mannose-6-phosphate isomerase: DPM16_01585.
2. D-Mannose 6-phosphate <=> D-Mannose 1-phosphate (R01818, EC 5.4.2.8). Catalysed by phosphomannomutase / phosphoglucomutase: DPM16_05285.
3. D-Mannose 1-phosphate <=> GDP-mannose. GTP + D-Mannose 1-phosphate <=> Diphosphate + GDP-mannose (R00885, EC 2.7.7.13). Catalysed by mannose-1-phosphate guanylyltransferase / mannose-6-phosphate isomerase: DPM16_01585.

Reaction sequence 41
1. L-Glutamate <=> gamma-L-Glutamyl-L-cysteine. ATP + L-Glutamate + L-Cysteine <=> ADP + Orthophosphate + gamma-L-Glutamyl-L-cysteine (R00894, EC 6.3.2.2). Catalysed by glutamate---cysteine ligase: gshA (DPM16_07575).
2. gamma-L-Glutamyl-L-cysteine <=> Glutathione. ATP + gamma-L-Glutamyl-L-cysteine + Glycine <=> ADP + Orthophosphate + Glutathione (R00497, EC 6.3.2.3). Catalysed by glutathione synthase: DPM16_07570.

Reaction sequence 42
1. GDP-mannose <=> GDP-4-dehydro-6-deoxy-D-mannose. GDP-mannose <=> GDP-4-dehydro-6-deoxy-D-mannose + H2O (R00888, EC 4.2.1.47). Catalysed by GDPmannose 4,6-dehydratase: gmd (DPM16_01590).
2. GDP-4-dehydro-6-deoxy-D-mannose <=> GDP-L-fucose. GDP-L-fucose + NADP+ <=> GDP-4-dehydro-6-deoxy-D-mannose + NADPH + H+ (R05692, EC 1.1.1.271). Catalysed by GDP-L-fucose synthase: DPM16_01595.

The pathway described above: Metabolic pathways - Polynucleobacter paneuropaeus
KEGG pathway poh01100
